Diel_AraGEM_completed (LucianaMartins26/DielModels): Reactions with no subsystem (part 16 of 17)
Organism: Arabidopsis thaliana
2917 reactions and 1378 genes.

2739. glutamate-tRNA ligase (glutamyl-tRNA synthetase) (GluRS), putative (R03651N_m_Night)
   tRNA(Gln) Night + ATP_m Night + L-Glutamate_m Night → L-Glutamyl-tRNA(Gln) Night + AMP_m Night + Pyrophosphate_m Night  (mitochondrion Night)

2740. succinate dehydrogenase (R00408_m_Night)
   FAD Night + Succinate_m Night ⇌ FADH2 Night + Fumarate Night  (mitochondrion Night)

2741. fumarate hydratase, putative / fumarase, putative (R01082_m_Night)
   (S)-Malate_m Night ⇌ Fumarate Night + H2O_m Night  (mitochondrion Night)

2742. carbonic anhydrase 1, chloroplast / carbonate dehydratase 1 (CA1) (R00132N_m_Night)
   CO2_m Night + H2O_m Night → HCO3- Night + H+_m Night  (mitochondrion Night)

2743. malate dehydrogenase [NAD], mitochondrial (R00342_m_Night)
   NAD+ Night + (S)-Malate_m Night ⇌ H+_m Night + NADH Night + Oxaloacetate_m Night  (mitochondrion Night)

2744. isocitrate dehydrogenase subunit 2 / NAD+ isocitrate dehydrogenase subunit 2, mitochondrial (R00709_m_Night)
   Isocitrate Night + NAD+ Night ⇌ 2-Oxoglutarate_m Night + CO2_m Night + H+_m Night + NADH Night  (mitochondrion Night)

2745. 2-oxoglutarate synthase (R01197_m_Night)
   Reduced ferredoxin Night + CO2_m Night + Succinyl-CoA Night → Oxidized ferredoxin Night + 2-Oxoglutarate_m Night + CoA_m Night  (mitochondrion Night)

2746. enzyme N6-(dihydrolipoyl)lysine:NAD+ oxidoreductase; dihydrolipoyl dehydrogenase (R07618_m_Night)
   NAD+ Night ⇌ Enzyme N6-(lipoyl)lysine Night + H+_m Night + NADH Night  (mitochondrion Night)

2747. citrate synthase, mitochondrial, putative (R00351_m_Night)
   Acetyl-CoA Night + H2O_m Night + Oxaloacetate_m Night → Citrate_m Night + CoA_m Night  (mitochondrion Night)

2748. aconitate hydratase, cytoplasmic, putative / citrate hydro-lyase/aconitase, putative (R01324_m_Night)
   Citrate_m Night ⇌ Isocitrate Night  (mitochondrion Night)

2749. glycine hydroxymethyltransferase, putative / serine hydroxymethyltransferase, putative / serine/threonine aldolase, putative (R00945_m_Night)
   5,10-Methylenetetrahydrofolate Night + Glycine_m Night + H2O_m Night ⇌ Tetrahydrofolate Night + L-Serine_m Night  (mitochondrion Night)

2750. glycine decarboxylase (R01221_m_Night)
   Glycine_m Night + NAD+ Night + Tetrahydrofolate Night → 5,10-Methylenetetrahydrofolate Night + CO2_m Night + H+_m Night + NADH Night + NH3_m Night  (mitochondrion Night) Closed in the default model.

2751. prephenate dehydratase family protein (R00691_c_Night)
   L-Arogenate Night → L-Phenylalanine Night + CO2_c Night + H2O_c Night  (cytosol Night)

2752. peroxidase, putative (R00698_c_Night)
   L-Phenylalanine Night → 2-Phenylacetamide Night  (cytosol Night)

2753. tRNA synthetase beta subunit family protein (R03660_c_Night)
   ATP_c Night + L-Phenylalanine Night + tRNA(Phe)_c Night → AMP_c Night + L-Phenylalanyl-tRNA(Phe)_c Night + Pyrophosphate_c Night  (cytosol Night)

2754. tyrosine decarboxylase, putative (R00736_c_Night)
   L-Tyrosine Night → Tyramine Night + CO2_c Night  (cytosol Night)

2755. phenylalanine ammonia-lyase 1 (PAL1) (R00737_c_Night)
   L-Tyrosine Night → 4-Coumarate Night + NH3_c Night  (cytosol Night)

2756. inositol-3-phosphate synthase isozyme 2 / myo-inositol-1-phosphate synthase 2 / MI-1-P synthase 2 / IPS 2 (R00840_c_Night)
   Inositol 1-phosphate Night ⇌ D-Glucose 6-phosphate Night  (cytosol Night)

2757. uridine 5'-monophosphate synthase / UMP synthase (PYRE-F) (UMPS) (R00965_c_Night)
   Orotidine 5'-phosphate Night → CO2_c Night + UMP Night  (cytosol Night)

2758. aconitate hydratase, cytoplasmic / citrate hydro-lyase / aconitase (ACO) (R01324_c_Night)
   Citrate_c Night ⇌ Isocitrate_c Night  (cytosol Night)

2759. 2,3-biphosphoglycerate-independent phosphoglycerate mutase, putative / phosphoglyceromutase, putative (R01518_c_Night)
   2-Phospho-D-glycerate_c Night ⇌ 3-Phospho-D-glycerate_c Night  (cytosol Night)

2760. threonine aldolase family protein (R01645_c_Night)
   4-Hydroxy-2-oxo-heptanedioate Night → Pyruvate_c Night + Succinate semialdehyde Night  (cytosol Night)

2761. 2-oxoglutarate dehydrogenase E1 component, putative / oxoglutarate decarboxylase, putative / alpha-ketoglutaric dehydrogenase, putative (R01940_c_Night)
   2-Oxoadipate Night + Lipoamide Night → S-Glutaryldihydrolipoamide Night + CO2_c Night  (cytosol Night)

2762. glycosyl hydrolase family 1 protein / beta-glucosidase, putative (BG1) (R01966_c_Night)
   D-Glucosamine Night → H2O_c Night  (cytosol Night)

2763. tyrosine decarboxylase, putative (R02080_c_Night)
   3,4-Dihydroxy-L-phenylalanine Night → 4-(2-Aminoethyl)-1,2-benzenediol Night + CO2_c Night  (cytosol Night)

2764. succinate dehydrogenase [ubiquinone] flavoprotein subunit, mitochondrial, putative / flavoprotein subunit of complex II, putative (R02164_p_Night)
   Succinate Night + Ubiquinone Night ⇌ Fumarate Night + Ubiquinol Night  (plastid Night)

2765. chalcone-flavanone isomerase / chalcone isomerase (CHI) (R02446_c_Night)
   Naringenin Night → Isosalipurpol Night  (cytosol Night)

2766. pyridoxal-dependent decarboxylase family protein (R02464_c_Night)
   Sphinganine 1-phosphate Night → Hexadecanal Night + Ethanolamine phosphate Night  (cytosol Night)

2767. glutamate decarboxylase 2 (GAD 2) (R02466_c_Night)
   3-Sulfino-L-alanine Night → Hypotaurine Night + CO2_c Night  (cytosol Night)

2768. peroxidase, putative (R02596_c_Night)
   Coniferyl alcohol_c Night → Lignin Night  (cytosol Night)

2769. protein arginine N-methyltransferase family protein (R02671_c_Night)
   Activated methyl group Night + 3-Hydroxyanthranilate Night → 3-Methoxyanthranilate Night  (cytosol Night)

2770. NAD-dependent epimerase/dehydratase family protein (R02771_c_Night)
   dTDP-glucose Night → dTDP-4-dehydro-6-deoxy-alpha-D-glucose Night + H2O_c Night  (cytosol Night)

2771. protein arginine N-methyltransferase family protein (R02912_c_Night)
   3-(2-Aminoethyl)-1H-indol-5-ol Night + Activated methyl group Night → 5-Methoxytryptamine Night  (cytosol Night)

2772. UDP-glucose 4-epimerase / UDP-galactose 4-epimerase / Galactowaldenase (R02984_c_Night)
   dTDP-glucose Night ⇌ dTDP-galactose Night  (cytosol Night)

2773. omega-3 fatty acid desaturase, chloroplast (FAD7) (FADD) (R03087_c_Night)
   19-Oxotestosterone Night → Estradiol-17beta Night + Formate Night  (cytosol Night)

2774. halotolerance protein (HAL3A) (R03269_c_Night)
   (R)-4'-Phosphopantothenoyl-L-cysteine Night → Pantetheine 4'-phosphate Night + CO2_c Night  (cytosol Night)

2775. glycine hydroxymethyltransferase, putative / serine hydroxymethyltransferase, putative / serine/threonine aldolase, putative (R03284_c_Night)
   3-Hydroxy-N6,N6,N6-trimethyl-L-lysine Night → 4-Trimethylammoniobutanal Night + Glycine_c Night  (cytosol Night)

2776. glycine dehydrogenase [decarboxylating], putative / glycine decarboxylase, putative / glycine cleavage system P-protein, putative (R03425_m_Night)
   Lipoylprotein Night + Glycine_m Night → S-Aminomethyldihydrolipoylprotein Night + CO2_m Night  (mitochondrion Night)

2777. sulphite reductase (R03600_c_Night)
   Selenite Night + Reduced ferredoxin Night → Selenide Night + Oxidized ferredoxin Night  (cytosol Night)

2778. 2,3-biphosphoglycerate-independent phosphoglycerate mutase family protein / phosphoglyceromutase family protein (R03674_c_Night)
   L-Dopachrome Night → 5,6-Dihydroxyindole Night + CO2_c Night  (cytosol Night)

2779. phytochromobilin:ferredoxin oxidoreductase, chloroplast / phytochromobilin synthase (HY2) (R03678_c_Night)
   Biliverdin Night + Reduced ferredoxin Night → (3Z)-Phytochromobilin Night + Oxidized ferredoxin Night  (cytosol Night)

2780. strictosidine synthase family protein (R03738_c_Night)
   Secologanin Night + Tryptamine Night → 3-alpha(S)-Strictosidine Night + H2O_c Night  (cytosol Night)

2781. protein arginine N-methyltransferase family protein (R03955_c_Night)
   Xanthurenic acid Night → 8-Methoxykynurenate Night  (cytosol Night)

2782. enoyl-CoA hydratase/isomerase family (R03966_c_Night)
   2-Hydroxymuconate Night → (Z)-5-Oxohex-2-enedioate Night  (cytosol Night)

2783. 2,3-biphosphoglycerate-independent phosphoglycerate mutase family protein / phosphoglyceromutase family protein (R04053_c_Night)
   3-Phosphonopyruvate Night → Phosphonoacetaldehyde Night + CO2_c Night  (cytosol Night)

2784. protein arginine N-methyltransferase family protein (R05201_c_Night)
   Methylcobalamin Night + Phosphonoacetaldehyde Night → 2-Hydroxypropylphosphonate Night + Vitamin B12 Night  (cytosol Night)

2785. enoyl-CoA hydratase/isomerase family (R04134_c_Night)
   2-Hydroxyhepta-2,4-dienedioate Night → 2-Oxohept-3-enedioate Night  (cytosol Night)

2786. 2,3-biphosphoglycerate-independent phosphoglycerate mutase family protein / phosphoglyceromutase family protein (R04172_c_Night)
   3-Hydroxy-L-kynurenine Night → 3-Hydroxykynurenamine Night + CO2_c Night  (cytosol Night)

2787. gamma-glutamyl hydrolase, putative / gamma-Glu-X carboxypeptidase, putative / conjugase, putative (R04242_c_Night)
   Tetrahydrofolyl-[Glu](n) Night → Poly-L-glutamate Night + Tetrahydrofolate Night  (cytosol Night)

2788. cytochrome P450, putative (R04257_c_Night)
   3,4',5-Trihydroxystilbene Night → 3,3',4'5-Tetrahydroxystilbene Night  (cytosol Night)

2789. dehydratase family (R04441_c_Night)
   (R)-2,3-Dihydroxy-3-methylbutanoate Night → 3-Methyl-2-oxobutanoic acid Night + H2O_c Night  (cytosol Night)

2790. C-8,7 sterol isomerase (R04671_c_Night)
   4alpha-Methylcholesta-8-en-3beta-ol Night → Methostenol Night  (cytosol Night)

2791. glutathione S-transferase zeta 1 (GSTZ1) (GST18) (R04686_c_Night)
   trans-beta-D-Glucosyl-2-hydroxycinnamate Night → cis-beta-D-Glucosyl-2-hydroxycinnamate Night  (cytosol Night)

2792. 2,3-biphosphoglycerate-independent phosphoglycerate mutase family protein / phosphoglyceromutase family protein (R04732_c_Night)
   5-Amino-4-imidazole carboxylate Night → 5-Aminoimidazole Night + CO2_c Night  (cytosol Night)

2793. C-8,7 sterol isomerase (R04804_c_Night)
   Zymosterol Night → 5alpha-Cholesta-7,24-dien-3beta-ol Night  (cytosol Night)

2794. ubiquitin thiolesterase otubain-like protein (R04869_c_Night)
   Holo-[carboxylase] Night → N6-D-Biotinyl-L-lysine Night + Peptide Night  (cytosol Night)

2795. 2,3-biphosphoglycerate-independent phosphoglycerate mutase family protein / phosphoglyceromutase family protein (R04885_c_Night)
   2-Carboxy-2,3-dihydro-5,6-dihydroxyindole Night → 5,6-Dihydroxyindole Night + CO2_c Night  (cytosol Night)

2796. gamma-glutamyltranspeptidase family protein (R04935_c_Night)
   Se-Methylselenocysteine Night + (5-L-Glutamyl)-peptide Night → gamma-Glutamyl-Se-methylselenocysteine Night + Peptide Night  (cytosol Night)

2797. uroporphyrinogen decarboxylase, putative / UPD, putative (R04972_c_Night)
   Uroporphyrinogen I Night → Coproporphyrinogen I Night + 4 CO2_c Night  (cytosol Night)

2798. dehydratase family (R05070_c_Night)
   (R)-2,3-Dihydroxy-3-methylpentanoate Night → H2O_c Night + (S)-3-Methyl-2-oxopentanoic acid Night  (cytosol Night)

2799. glycoside hydrolase family 77 protein, located in cytosol (R05196N_c_Night)
   Maltose_c Night → Amylose Night + Glucose Night  (cytosol Night)

2800. ketose-bisphosphate aldolase class-II family protein (R05352_c_Night)
   1-Phenylethanol Night → Acetophenone Night + 2 e- Night + 2 H+_c Night  (cytosol Night)

2801. 2,3-biphosphoglycerate-independent phosphoglycerate mutase family protein / phosphoglyceromutase family protein (R05376_c_Night)
   Bis(4'-chlorophenyl)acetate Night → Bis(4'-chlorophenyl)methane Night + CO2_c Night  (cytosol Night)

2802. UbiA prenyltransferase family protein (R05616_c_Night)
   all-trans-Hexaprenyl diphosphate Night + 4-Hydroxybenzoate Night → 3-Hexaprenyl-4-hydroxybenzoate Night + Pyrophosphate_c Night  (cytosol Night)

2803. GcpE protein; nuclear gene for chloroplast product (R05883_c_Night)
   2-C-Methyl-D-erythritol 2,4-cyclodiphosphate Night + Protein dithiol Night → 1-Hydroxy-2-methyl-2-butenyl 4-diphosphate Night + Protein disulfide Night + H2O_c Night  (cytosol Night)

2804. glycosyl transferase family 1 protein (R06128_c_Night)
   G10526 Night + GDP-D-mannose Night → G00006 Night + GDP Night  (cytosol Night)

2805. pyridoxal-dependent decarboxylase family protein (R06516_c_Night)
   Sphingosine 1-phosphate Night → Ethanolamine phosphate Night + Hexadecanal Night  (cytosol Night)

2806. branched chain alpha-keto acid dehydrogenase E2 subunit (din3) (R06736_c_Night)
   Pseudotropine Night → Acetylpseudotropine Night  (cytosol Night)

2807. 3-oxo-5-alpha-steroid 4-dehydrogenase, putative / steroid 5-alpha-reductase, putative (R06905_c_Night)
   Naphthyl-2-methyl-succinyl-CoA Night → Naphthyl-2-methylene-succinyl-CoA Night + 2 H+_c Night  (cytosol Night)

2808. ketose-bisphosphate aldolase class-II family protein (R06907_c_Night)
   Naphthyl-2-hydroxymethyl-succinyl CoA Night → Naphthyl-2-oxomethyl-succinyl-CoA Night + 2 H+_c Night  (cytosol Night)

2809. ketose-bisphosphate aldolase class-II family protein (R06920_c_Night)
   cis-1,2-Dihydroxy-1,2-dihydro-8-carboxynaphthalene Night → 1,2-Dihydroxy-8-carboxynaphthalene Night  (cytosol Night)

2810. 2,3-biphosphoglycerate-independent phosphoglycerate mutase family protein / phosphoglyceromutase family protein (R06925_c_Night)
   2-Hydroxyisophthalic acid Night → Salicylate Night + CO2_c Night  (cytosol Night)

2811. poly(R)-hydroxyalkanoic acid synthase, class I;Acyltransferases (R04254_c_Night)
   (R)-3-Hydroxybutanoyl-CoA Night → Poly-beta-hydroxybutyrate Night + CoA_c Night  (cytosol Night)

2812. poly(R)-hydroxyalkanoic acid synthase, class I;Acyltransferases (R04254_m_Night)
   (R)-3-Hydroxybutanoyl-CoA Night → Poly-beta-hydroxybutyrate Night + CoA_m Night  (mitochondrion Night)

2813. poly(R)-hydroxyalkanoic acid synthase, class I;Acyltransferases (R04254_p_Night)
   (R)-3-Hydroxybutanoyl-CoA Night → Poly-beta-hydroxybutyrate Night + CoA Night  (plastid Night)

2814. poly(R)-hydroxyalkanoic acid synthase, class I;Acyltransferases (R04254_x_Night)
   (R)-3-Hydroxybutanoyl-CoA Night → Poly-beta-hydroxybutyrate Night + CoA_x Night  (peroxisome Night)

2815. N-(5-Phospho-beta-D-ribosyl)anthranilate ketol-isomerase (R03509_c_Night)
   N-(5-Phospho-D-ribosyl)anthranilate Night → 1-(2-Carboxyphenylamino)-1'-deoxy-D-ribulose 5'-phosphate Night  (cytosol Night)

2816. indole-3-glycerol phosphate synthase (IGPS) (R03508_c_Night)
   1-(2-Carboxyphenylamino)-1'-deoxy-D-ribulose 5'-phosphate Night → CO2_c Night + H2O_c Night + Indoleglycerol phosphate Night  (cytosol Night)

2817. SNG1 (SINAPOYLGLUCOSE 1), serine carboxypeptidase (R03323_c_Night)
   1-O-Sinapoyl-beta-D-glucose Night + (S)-Malate_c Night → Sinapoyl malate Night + D-Glucose Night  (cytosol Night)

2818. R1/RNR1 (RIBONUCLEOTIDE REDUCTASE 1); ribonucleoside-diphosphate reductase (R08363_c_Night)
   Ribonucleoside diphosphate Night + Tryparedoxin Night → 2'-Deoxyribonucleoside diphosphate Night + Tryparedoxin disulfide Night + H2O_c Night  (cytosol Night)

2819. R1/RNR1 (RIBONUCLEOTIDE REDUCTASE 1); ribonucleoside-diphosphate reductase (R08364_c_Night)
   Trypanothione Night + Ribonucleoside diphosphate Night → Trypanothione disulfide Night + 2'-Deoxyribonucleoside diphosphate Night + H2O_c Night  (cytosol Night)

2820. RCI3 (RARE COLD INDUCIBLE GENE 3); peroxidase (R07443_c_Night)
   5-Hydroxyconiferyl alcohol Night → 5-Hydroxy-guaiacyl lignin Night  (cytosol Night)

2821. STE1 (STEROL 1); C-5 sterol desaturase (R07486_c_Night)
   delta7-Avenasterol Night → 5-Dehydroavenasterol Night  (cytosol Night)

2822. DWF5 (DWARF 5); sterol delta7 reductase (R07487_c_Night)
   5-Dehydroavenasterol Night → Isofucosterol Night  (cytosol Night)

2823. STE1 (STEROL 1); C-5 sterol desaturase (R07491_c_Night)
   Episterol Night → 5-Dehydroepisterol Night  (cytosol Night)

2824. DWF5 (DWARF 5); sterol delta7 reductase (R07492_c_Night)
   5-Dehydroepisterol Night → 24-Methylenecholesterol Night  (cytosol Night)

2825. VTE1 (VITAMIN E DEFICIENT 1)  [SP:Q0WW11_ARATH TOCC_ARATH] (R07502_c_Night)
   2,3-Dimethyl-5-phytylquinol Night → gamma-Tocopherol Night  (cytosol Night)

2826. BETA-OHASE 1 (BETA-HYDROXYLASE 1); beta-carotene hydroxylase (R07554_c_Night)
   (2'S)-Deoxymyxol 2'-(2,4-di-O-methyl-alpha-L-fucoside) Night → (3R,2'S)-Myxol 2'-(2,4-di-O-methyl-alpha-L-fucoside) Night  (cytosol Night)

2827. BETA-OHASE 1 (BETA-HYDROXYLASE 1); beta-carotene hydroxylase (R07556_c_Night)
   (2'S)-Deoxymyxol 2'-alpha-L-fucoside Night → (3R,2'S)-Myxol 2'-alpha-L-fucoside Night  (cytosol Night)

2828. BETA-OHASE 1 (BETA-HYDROXYLASE 1); beta-carotene hydroxylase (R07561_c_Night)
   Echinenone Night → 3'-Hydroxyechinenone Night  (cytosol Night)

2829. BETA-OHASE 1 (BETA-HYDROXYLASE 1); beta-carotene hydroxylase (R07569_c_Night)
   3'-Hydroxyechinenone Night → Adonixanthin Night  (cytosol Night)

2830. BETA-OHASE 1 (BETA-HYDROXYLASE 1); beta-carotene hydroxylase (R07562_c_Night)
   Echinenone Night → 3-Hydroxyechinenone Night  (cytosol Night)

2831. BETA-OHASE 1 (BETA-HYDROXYLASE 1); beta-carotene hydroxylase (R07570_c_Night)
   3-Hydroxyechinenone Night → Adonixanthin Night  (cytosol Night)

2832. BETA-OHASE 1 (BETA-HYDROXYLASE 1); beta-carotene hydroxylase (R07568_c_Night)
   Canthaxanthin Night → Phoenicoxanthin Night  (cytosol Night)

2833. BETA-OHASE 1 (BETA-HYDROXYLASE 1); beta-carotene hydroxylase (R07572_c_Night)
   Phoenicoxanthin Night → Astaxanthin Night  (cytosol Night)

2834. LIP2 (LIPOYLTRANSFERASE 2) (R07766_c_Night)
   Apoprotein Night + Octanoyl-[acp] Night → Protein N6-(octanoyl)lysine Night  (cytosol Night)

2835. LIP1 (LIPOIC ACID SYNTHASE 1); lipoic acid synthase (R07767_c_Night)
   Protein N6-(octanoyl)lysine Night + 2 S-Adenosyl-L-methionine Night → Protein N6-(lipoyl)lysine Night + 2 5'-Deoxyadenosine Night + 2 L-Methionine Night  (cytosol Night)

2836. isoflavone reductase, putative (R07804_c_Night)
   (+)-(3S,4R)-cis-3,4-Dihydroxy-3,4-dihydrofluorene Night → 3,4-Dihydroxyfluorene Night + 2 H+_c Night  (cytosol Night)

2837. A11/CFI/TT5 (TRANSPARENT TESTA 5); chalcone isomerase (R07995_c_Night)
   Butein Night → Butin Night  (cytosol Night)

2838. L-galactono-1,4-lactone dehydrogenase, putative (R00640_c_Day)
   2 Ferricytochrome c Day + L-Galactono-1,4-lactone Day → Ascorbate_c Day + 2 Ferrocytochrome c Day  (cytosol Day)
   Genes: GLDH

2839. non enzymatic reaction (RN06_c_Day)
   2 Monodehydroascorbate_c Day ⇌ Ascorbate_c Day + L-Dehydroascorbate_c Day  (cytosol Day)

2840. ATGLDH (L-GALACTONO-1,4-LACTONE DEHYDOROGENASE); FAD binding / catalytic/ oxidoreductase (R07679N_c_Day)
   Ascorbate_c Day + 2 Ferricytochrome c Day → 2 Ferrocytochrome c Day + 2 H+_c Day + L-Dehydroascorbate_c Day  (cytosol Day)
   Genes: GLDH

2841. uroporphyrinogen decarboxylase, putative / UPD, putative (R03197_c_Day)
   Uroporphyrinogen III Day → 4 CO2_c Day + Coproporphyrinogen III Day  (cytosol Day)

2842. coproporphyrinogen oxidase - related (R06895_c_Day)
   Coproporphyrinogen III Day + 2 S-Adenosyl-L-methionine Day → 2 5'-Deoxyadenosine Day + 2 CO2_c Day + 2 L-Methionine Day + Protoporphyrinogen IX Day  (cytosol Day)
   Genes: AT5G63290

2843. lupeol synthase (LUP1) / 2,3-oxidosqualene-triterpenoid cyclase (R03199_c_Day)
   (S)-2,3-Epoxysqualene Day → Lanosterol Day  (cytosol Day)

2844. lupeol synthase, putative / 2,3-oxidosqualene-triterpenoid cyclase, putative (R03200_c_Day)
   (S)-2,3-Epoxysqualene Day → Cycloartenol Day  (cytosol Day)
   Genes: LUP2 or CAS1 or LAS1 or PEN1 or PEN3 or MRN1

2845. SMT1 (STEROL METHYLTRANSFERASE 1) (R07481_c_Day)
   Cycloartenol Day + S-Adenosyl-L-methionine Day → 24-Methylenecycloartanol Day + S-Adenosyl-L-homocysteine Day  (cytosol Day)
   Genes: SMT1

2846. thiamin biosynthesis protein, putative (R03223_c_Day)
   2-Methyl-4-amino-5-hydroxymethylpyrimidine diphosphate Day + 4-Methyl-5-(2-phosphoethyl)-thiazole Day → Pyrophosphate_c Day + Thiamin monophosphate Day  (cytosol Day)
   Genes: TH1

2847. tRNA synthetase class I (I, L, M and V) family protein (R03657N_c_Day)
   ATP_c Day + L-Leucine Day + tRNA(Leu)_c Day → AMP_c Day + L-Leucyl-tRNA(Leu)_c Day + Pyrophosphate_c Day  (cytosol Day)
   Genes: EMB2369

2848. tRNA synthetase class I (W and Y) family protein (R03664_c_Day)
   ATP_c Day + L-Tryptophan Day + tRNA(Trp)_c Day → AMP_c Day + L-Tryptophanyl-tRNA(Trp)_c Day + Pyrophosphate_c Day  (cytosol Day)
   Genes: AT3G04600

2849. valyl-tRNA synthetase / valine--tRNA ligase (VALRS) (R03665_c_Day)
   ATP_c Day + L-Valine Day + tRNA(Val)_c Day → AMP_c Day + L-Valyl-tRNA(Val)_c Day + Pyrophosphate_c Day  (cytosol Day)
   Genes: TWN2 or DHAR3

2850. hydroxyethylthiazole kinase family protein (R04448_c_Day)
   5-(2-Hydroxyethyl)-4-methylthiazole Day + ATP_c Day → 4-Methyl-5-(2-phosphoethyl)-thiazole Day + ADP_c Day  (cytosol Day)
   Genes: AT3G24030

2851. thiamin biosynthesis protein, putative (R04509_c_Day)
   4-Amino-2-methyl-5-phosphomethylpyrimidine Day + ATP_c Day → 2-Methyl-4-amino-5-hydroxymethylpyrimidine diphosphate Day + ADP_c Day  (cytosol Day)
   Genes: TH1

2852. methionyl-tRNA synthetase / methionine--tRNA ligase / MetRS (cpMetRS) (R04773_c_Day)
   ATP_c Day + Selenomethionine Day + tRNA(Met)_c Day → AMP_c Day + Pyrophosphate_c Day + Selenomethionyl-tRNA(Met) Day  (cytosol Day)
   Genes: OVA1 or AT4G13780

2853. O-methyltransferase 1 (R05035_c_Day)
   Kaempferol Day + S-Adenosyl-L-methionine Day → 3-Methoxyapigenin Day + S-Adenosyl-L-homocysteine Day  (cytosol Day)
   Genes: OMT1

2854. protein kinase (ADK1) (R05202_c_Day)
   1D-myo-Inositol 1,3,4,5,6-pentakisphosphate Day + ATP_c Day → ADP_c Day + myo-Inositol hexakisphosphate Day  (cytosol Day)

2855. protein kinase (ADK1) (R05625_c_Day)
   Alkylphosphonate Day + Phenol Day → Alkane Day + Phenolic phosphate Day  (cytosol Day)

2856. 4-diphosphocytidyl-2-C-methyl-D-erythritol kinase (CMK) (CDPMEK) (R05634_c_Day)
   4-(Cytidine 5'-diphospho)-2-C-methyl-D-erythritol Day + ATP_c Day → 2-Phospho-4-(cytidine 5'-diphospho)-2-C-methyl-D-erythritol Day + ADP_c Day  (cytosol Day)
   Genes: CDPMEK

2857. ketose-bisphosphate aldolase class-II family protein (R06405_c_Day)
   Pinocarveol Day → H+_c Day + Pinocarvone Day  (cytosol Day)
   Genes: AT1G18270 or AT3G03330 or IBR1

2858. lycopene epsilon cyclase (R06963_c_Day)
   Lycopene Day → delta-Carotene Day  (cytosol Day)
   Genes: CYP78A8 or CYP86A4 or CYP77B1 or CYP71A18 or CYP71B28 or CYP71B29 or CYP78A5 or CYP71A12 or CYP71A13 or LYC or CYP90D1 or CYP71B16 or CYP71B17 or CYP71B19 or CYP71B21 or CYP71B22 or CYP71B23 or CYP71B3 or CYP71B24 or CYP71B25 or CYP71B4 or CYP71B26 or CYP71B34 or CYP71B35 or CYP71B36 or PAD3 or BR6OX2 or CYP71B38 or BT2 or CYP76G1 or CYP71B5 or CYP71B30P or CYP71B31 or CYP94D2 or DES-1-LIKE or CYP71A19 or CYP71A20 or CYP705A2 or CYP705A3 or CYP82C4 or FAH1 or ROT3 or CYP81H1 or CYP81D5 or CYP81D4 or CYP81D3 or CYP81D2 or CYP81D8 or CYP81F3 or CYP81F4 or CYP91A2 or CYP84A4 or CYP77A9 or CYP77A4 or CPD or CYP78A7 or CYP86B1 or CYP71A15 or CYP71A14 or CYP71B11 or CYP71B12 or CYP71B13 or CYP71B14 or CYP81D1 or BR6OX1 or CYP71A16 or CYP96A4 or LUT2 or CYP81F2 or CYP71B10 or CYP86A1

2859. UDP-glucuronate decarboxylase (R01384_c_Day)
   UDP-glucuronate Day → CO2_c Day + UDP-D-xylose Day  (cytosol Day)

2860. 1,4-beta-D-xylan synthase (R03928_c_Day)
   UDP-D-xylose Day → 1,4-beta-D-Xylan Day + UDP Day  (cytosol Day)

2861. non enzymatic reaction (spontaneous) (R01652_c_Day)
   (2S)-2-Isopropyl-3-oxosuccinate Day → 4-Methyl-2-oxopentanoate Day + CO2_c Day  (cytosol Day)

2862. adenylate cyclase (R00089_c_Day)
   ATP_c Day → 3',5'-Cyclic AMP Day + Pyrophosphate_c Day  (cytosol Day)
   Genes: AT2G11890

2863. CYP735A2 (cytochrome P450, family 735, subfamily A, polypeptide 2); oxygen binding  [SP:tr:Q9ZW95_ARATH] (R08055_c_Day)
   N6-(delta2-Isopentenyl)-adenosine 5'-monophosphate Day + Oxygen_c Day + Reduced flavoprotein Day → H2O_c Day + Oxidized flavoprotein Day + trans-Zeatin riboside monophosphate Day  (cytosol Day)
   Genes: CYP735A2 or CYP735A1

2864. thymidine kinase, putative (R08233_c_Day)
   5-Fluorodeoxyuridine Day + ATP_c Day → 5-Fluorodeoxyuridine monophosphate Day + ADP_c Day  (cytosol Day)
   Genes: TK1a or TK1b

2865. BR6OX2/CYP85A2 (BRASSINOSTEROID-6-OXIDASE 2); monooxygenase/ oxygen binding (R07450_c_Day)
   6-Deoxocastasterone Day + Oxygen_c Day → 6alpha-Hydroxy-castasterone Day + H2O_c Day  (cytosol Day)
   Genes: BR6OX2 or BR6OX1

2866. BR6OX2/CYP85A2 (BRASSINOSTEROID-6-OXIDASE 2); monooxygenase/ oxygen binding (R07451_c_Day)
   6alpha-Hydroxy-castasterone Day → Castasterone Day  (cytosol Day)
   Genes: BR6OX2 or BR6OX1

2867. BR6OX2/CYP85A2 (BRASSINOSTEROID-6-OXIDASE 2); monooxygenase/ oxygen binding (R07458_c_Day)
   6-Deoxotyphasterol Day + Oxygen_c Day → H2O_c Day + Typhasterol Day  (cytosol Day)
   Genes: BR6OX2 or BR6OX1

2868. CYP78A8 (cytochrome P450, family 78, subfamily A, polypeptide 8); oxygen binding (R07697_c_Day)
   Oxygen_c Day + Phenylboronic acid Day → H2O_c Day + Phenol Day  (cytosol Day)
   Genes: CYP78A8 or CYP86A4 or CYP77B1 or CYP71A18 or CYP71B28 or CYP71B29 or CYP78A5 or CYP71A12 or CYP71A13 or CYP71B16 or CYP71B17 or CYP71B19 or CYP71B21 or CYP71B22 or CYP71B23 or CYP71B3 or CYP71B24 or CYP71B25 or CYP71B4 or CYP71B26 or CYP71B34 or CYP71B35 or CYP71B36 or PAD3 or CYP71B38 or BT2 or CYP76G1 or CYP71B5 or CYP71B30P or CYP71B31 or CYP94D2 or CYP71A19 or CYP71A20 or CYP705A2 or CYP705A3 or CYP82C4 or ROT3 or CYP81H1 or CYP81D5 or CYP81D4 or CYP81D3 or CYP81D2 or CYP81D8 or CYP81F3 or CYP81F4 or CYP91A2 or CYP77A9 or CYP77A4 or CYP78A7 or CYP86B1 or CYP71A15 or CYP71A14 or CYP71B11 or CYP71B12 or CYP71B13 or CYP71B14 or CYP81D1 or CYP71A16 or CYP96A4 or CYP81F2 or CYP71B10 or CYP86A1

2869. CYP78A8 (cytochrome P450, family 78, subfamily A, polypeptide 8); oxygen binding (R07700_c_Day)
   Aniline Day + Oxygen_c Day → Catechol Day + NH3_c Day  (cytosol Day)
   Genes: CYP78A8 or CYP86A4 or CYP77B1 or CYP71A18 or CYP71B28 or CYP71B29 or CYP78A5 or CYP71A12 or CYP71A13 or CYP71B16 or CYP71B17 or CYP71B19 or CYP71B21 or CYP71B22 or CYP71B23 or CYP71B3 or CYP71B24 or CYP71B25 or CYP71B4 or CYP71B26 or CYP71B34 or CYP71B35 or CYP71B36 or PAD3 or CYP71B38 or BT2 or CYP76G1 or CYP71B5 or CYP71B30P or CYP71B31 or CYP94D2 or CYP71A19 or CYP71A20 or CYP705A2 or CYP705A3 or CYP82C4 or ROT3 or CYP81H1 or CYP81D5 or CYP81D4 or CYP81D3 or CYP81D2 or CYP81D8 or CYP81F3 or CYP81F4 or CYP91A2 or CYP77A9 or CYP77A4 or CYP78A7 or CYP86B1 or CYP71A15 or CYP71A14 or CYP71B11 or CYP71B12 or CYP71B13 or CYP71B14 or CYP81D1 or CYP71A16 or CYP96A4 or CYP81F2 or CYP71B10 or CYP86A1

2870. CYP78A8 (cytochrome P450, family 78, subfamily A, polypeptide 8); oxygen binding (R07706_c_Day)
   Nitrobenzene Day + Oxygen_c Day → Catechol Day + Nitrite_c Day  (cytosol Day)
   Genes: CYP78A8 or CYP86A4 or CYP77B1 or CYP71A18 or CYP71B28 or CYP71B29 or CYP78A5 or CYP71A12 or CYP71A13 or CYP71B16 or CYP71B17 or CYP71B19 or CYP71B21 or CYP71B22 or CYP71B23 or CYP71B3 or CYP71B24 or CYP71B25 or CYP71B4 or CYP71B26 or CYP71B34 or CYP71B35 or CYP71B36 or PAD3 or CYP71B38 or BT2 or CYP76G1 or CYP71B5 or CYP71B30P or CYP71B31 or CYP94D2 or CYP71A19 or CYP71A20 or CYP705A2 or CYP705A3 or CYP82C4 or ROT3 or CYP81H1 or CYP81D5 or CYP81D4 or CYP81D3 or CYP81D2 or CYP81D8 or CYP81F3 or CYP81F4 or CYP91A2 or CYP77A9 or CYP77A4 or CYP78A7 or CYP86B1 or CYP71A15 or CYP71A14 or CYP71B11 or CYP71B12 or CYP71B13 or CYP71B14 or CYP81D1 or CYP71A16 or CYP96A4 or CYP81F2 or CYP71B10 or CYP86A1

2871. LIP1 (LIPOIC ACID SYNTHASE 1); lipoic acid synthase (R07768_c_Day)
   Octanoyl-[acp] Day + 2 S-Adenosyl-L-methionine Day → 2 5'-Deoxyadenosine Day + 2 L-Methionine Day + Lipoyl-[acp] Day  (cytosol Day)
   Genes: LIP1 or AT5G08415

2872. LIP2 (LIPOYLTRANSFERASE 2) (R07769_c_Day)
   Apoprotein Day + Lipoyl-[acp] Day → Protein N6-(lipoyl)lysine Day  (cytosol Day)
   Genes: LIP2 or AT4G31050

2873. L-galactono-1,4-lactone dehydrogenase, putative (R00640_c_Night)
   2 Ferricytochrome c Night + L-Galactono-1,4-lactone Night → 2 Ferrocytochrome c Night + Ascorbate_c Night  (cytosol Night)

2874. non enzymatic reaction (RN06_c_Night)
   2 Monodehydroascorbate_c Night ⇌ Ascorbate_c Night + L-Dehydroascorbate_c Night  (cytosol Night)

2875. ATGLDH (L-GALACTONO-1,4-LACTONE DEHYDOROGENASE); FAD binding / catalytic/ oxidoreductase (R07679N_c_Night)
   Ascorbate_c Night + 2 Ferricytochrome c Night → 2 Ferrocytochrome c Night + 2 H+_c Night + L-Dehydroascorbate_c Night  (cytosol Night)

2876. hexaprenyldihydroxybenzoate methyltransferase (R02175_c_Night)
   2-Hexaprenyl-3-methyl-5-hydroxy-6-methoxy-1,4-benzoquinone Night + S-Adenosyl-L-methionine Night → S-Adenosyl-L-homocysteine Night + Ubiquinone_c Night  (cytosol Night)

2877. urophorphyrin III methylase (gb|AAB92676.1) (R03194_c_Night)
   Uroporphyrinogen III Night + 2 S-Adenosyl-L-methionine Night → Precorrin 2 Night + 2 S-Adenosyl-L-homocysteine Night  (cytosol Night)

2878. uroporphyrinogen decarboxylase, putative / UPD, putative (R03197_c_Night)
   Uroporphyrinogen III Night → Coproporphyrinogen III Night + 4 CO2_c Night  (cytosol Night)

2879. coproporphyrinogen oxidase - related (R06895_c_Night)
   Coproporphyrinogen III Night + 2 S-Adenosyl-L-methionine Night → 2 5'-Deoxyadenosine Night + 2 CO2_c Night + 2 L-Methionine Night + Protoporphyrinogen IX Night  (cytosol Night)

2880. lupeol synthase (LUP1) / 2,3-oxidosqualene-triterpenoid cyclase (R03199_c_Night)
   (S)-2,3-Epoxysqualene Night → Lanosterol Night  (cytosol Night)

2881. lupeol synthase, putative / 2,3-oxidosqualene-triterpenoid cyclase, putative (R03200_c_Night)
   (S)-2,3-Epoxysqualene Night → Cycloartenol Night  (cytosol Night)

2882. SMT1 (STEROL METHYLTRANSFERASE 1) (R07481_c_Night)
   Cycloartenol Night + S-Adenosyl-L-methionine Night → 24-Methylenecycloartanol Night + S-Adenosyl-L-homocysteine Night  (cytosol Night)

2883. thiamin biosynthesis protein, putative (R03223_c_Night)
   2-Methyl-4-amino-5-hydroxymethylpyrimidine diphosphate Night + 4-Methyl-5-(2-phosphoethyl)-thiazole Night → Pyrophosphate_c Night + Thiamin monophosphate Night  (cytosol Night)

2884. tRNA synthetase class I (I, L, M and V) family protein (R03657N_c_Night)
   ATP_c Night + L-Leucine Night + tRNA(Leu)_c Night → AMP_c Night + L-Leucyl-tRNA(Leu)_c Night + Pyrophosphate_c Night  (cytosol Night)

2885. tRNA synthetase class I (W and Y) family protein (R03664_c_Night)
   ATP_c Night + L-Tryptophan Night + tRNA(Trp)_c Night → AMP_c Night + L-Tryptophanyl-tRNA(Trp)_c Night + Pyrophosphate_c Night  (cytosol Night)

2886. valyl-tRNA synthetase / valine--tRNA ligase (VALRS) (R03665_c_Night)
   ATP_c Night + L-Valine Night + tRNA(Val)_c Night → AMP_c Night + L-Valyl-tRNA(Val)_c Night + Pyrophosphate_c Night  (cytosol Night)

2887. protein arginine N-methyltransferase family protein (R03943_c_Night)
   N-Methyltyramine Night + S-Adenosyl-L-methionine Night → Hordenine Night + S-Adenosyl-L-homocysteine Night  (cytosol Night)

2888. magnesium-protoporphyrin O-methyltransferase, putative / magnesium-protoporphyrin IX methyltransferase, putative (R04237_c_Night)
   Magnesium protoporphyrin Night + S-Adenosyl-L-methionine Night → Magnesium protoporphyrin monomethyl ester Night + S-Adenosyl-L-homocysteine Night  (cytosol Night)

2889. hydroxyethylthiazole kinase family protein (R04448_c_Night)
   5-(2-Hydroxyethyl)-4-methylthiazole Night + ATP_c Night → 4-Methyl-5-(2-phosphoethyl)-thiazole Night + ADP_c Night  (cytosol Night)

2890. thiamin biosynthesis protein, putative (R04509_c_Night)
   4-Amino-2-methyl-5-phosphomethylpyrimidine Night + ATP_c Night → 2-Methyl-4-amino-5-hydroxymethylpyrimidine diphosphate Night + ADP_c Night  (cytosol Night)

2891. hexaprenyldihydroxybenzoate methyltransferase (R04711_c_Night)
   3-Hexaprenyl-4,5-dihydroxybenzoate Night + S-Adenosyl-L-methionine Night → 3-Hexaprenyl-4-hydroxy-5-methoxybenzoate Night + S-Adenosyl-L-homocysteine Night  (cytosol Night)

2892. protein arginine N-methyltransferase family protein (R04764_c_Night)
   2-Hydroxyestradiol-17beta Night + S-Adenosyl-L-methionine Night → 2-Methoxyestradiol-17beta Night + S-Adenosyl-L-homocysteine Night  (cytosol Night)

2893. methionine S-methyltransferase (gb|AAD49574.1) (R04772_c_Night)
   S-Adenosyl-L-methionine Night + Selenomethionine Night → Se-Methylselenomethionine Night + S-Adenosyl-L-homocysteine Night  (cytosol Night)

2894. methionyl-tRNA synthetase / methionine--tRNA ligase / MetRS (cpMetRS) (R04773_c_Night)
   ATP_c Night + Selenomethionine Night + tRNA(Met)_c Night → Selenomethionyl-tRNA(Met) Night + AMP_c Night + Pyrophosphate_c Night  (cytosol Night)

2895. DNA (cytosine-5-)-methyltransferase, putative (R04858_c_Night)
   DNA cytosine Night + S-Adenosyl-L-methionine Night → DNA 5-methylcytosine Night + S-Adenosyl-L-homocysteine Night  (cytosol Night)

2896. UbiE/COQ5 methyltransferase family protein (R04990_c_Night)
   2-Octaprenyl-6-methoxy-1,4-benzoquinone Night + S-Adenosyl-L-methionine Night → 2-Octaprenyl-3-methyl-6-methoxy-1,4-benzoquinone Night + S-Adenosyl-L-homocysteine Night  (cytosol Night)

2897. O-methyltransferase 1 (R05035_c_Night)
   Kaempferol Night + S-Adenosyl-L-methionine Night → 3-Methoxyapigenin Night + S-Adenosyl-L-homocysteine Night  (cytosol Night)

2898. protein kinase (ADK1) (R05202_c_Night)
   1D-myo-Inositol 1,3,4,5,6-pentakisphosphate Night + ATP_c Night → myo-Inositol hexakisphosphate Night + ADP_c Night  (cytosol Night)

2899. protein kinase (ADK1) (R05625_c_Night)
   Alkylphosphonate Night + Phenol Night → Alkane Night + Phenolic phosphate Night  (cytosol Night)

2900. 4-diphosphocytidyl-2-C-methyl-D-erythritol kinase (CMK) (CDPMEK) (R05634_c_Night)
   4-(Cytidine 5'-diphospho)-2-C-methyl-D-erythritol Night + ATP_c Night → 2-Phospho-4-(cytidine 5'-diphospho)-2-C-methyl-D-erythritol Night + ADP_c Night  (cytosol Night)

2901. ketose-bisphosphate aldolase class-II family protein (R06405_c_Night)
   Pinocarveol Night → Pinocarvone Night + H+_c Night  (cytosol Night)

2902. lycopene epsilon cyclase (R06963_c_Night)
   Lycopene Night → delta-Carotene Night  (cytosol Night)

2903. UDP-glucuronate decarboxylase (R01384_c_Night)
   UDP-glucuronate Night → UDP-D-xylose Night + CO2_c Night  (cytosol Night)

2904. 1,4-beta-D-xylan synthase (R03928_c_Night)
   UDP-D-xylose Night → 1,4-beta-D-Xylan Night + UDP Night  (cytosol Night)

2905. non enzymatic reaction (spontaneous) (R01652_c_Night)
   (2S)-2-Isopropyl-3-oxosuccinate Night → 4-Methyl-2-oxopentanoate Night + CO2_c Night  (cytosol Night)

2906. adenylate cyclase (R00089_c_Night)
   ATP_c Night → 3',5'-Cyclic AMP Night + Pyrophosphate_c Night  (cytosol Night)

2907. CYP735A2 (cytochrome P450, family 735, subfamily A, polypeptide 2); oxygen binding  [SP:tr:Q9ZW95_ARATH] (R08055_c_Night)
   N6-(delta2-Isopentenyl)-adenosine 5'-monophosphate Night + Oxygen_c Night + Reduced flavoprotein Night → trans-Zeatin riboside monophosphate Night + H2O_c Night + Oxidized flavoprotein Night  (cytosol Night)

2908. thymidine kinase, putative (R08233_c_Night)
   5-Fluorodeoxyuridine Night + ATP_c Night → 5-Fluorodeoxyuridine monophosphate Night + ADP_c Night  (cytosol Night)

2909. BR6OX2/CYP85A2 (BRASSINOSTEROID-6-OXIDASE 2); monooxygenase/ oxygen binding (R07450_c_Night)
   6-Deoxocastasterone Night + Oxygen_c Night → 6alpha-Hydroxy-castasterone Night + H2O_c Night  (cytosol Night)

2910. BR6OX2/CYP85A2 (BRASSINOSTEROID-6-OXIDASE 2); monooxygenase/ oxygen binding (R07451_c_Night)
   6alpha-Hydroxy-castasterone Night → Castasterone Night  (cytosol Night)

2911. BR6OX2/CYP85A2 (BRASSINOSTEROID-6-OXIDASE 2); monooxygenase/ oxygen binding (R07458_c_Night)
   6-Deoxotyphasterol Night + Oxygen_c Night → Typhasterol Night + H2O_c Night  (cytosol Night)

2912. CYP78A8 (cytochrome P450, family 78, subfamily A, polypeptide 8); oxygen binding (R07697_c_Night)
   Phenylboronic acid Night + Oxygen_c Night → H2O_c Night + Phenol Night  (cytosol Night)

2913. CYP78A8 (cytochrome P450, family 78, subfamily A, polypeptide 8); oxygen binding (R07700_c_Night)
   Aniline Night + Oxygen_c Night → Catechol Night + NH3_c Night  (cytosol Night)

2914. CYP78A8 (cytochrome P450, family 78, subfamily A, polypeptide 8); oxygen binding (R07706_c_Night)
   Nitrobenzene Night + Oxygen_c Night → Catechol Night + Nitrite_c Night  (cytosol Night)

2915. LIP1 (LIPOIC ACID SYNTHASE 1); lipoic acid synthase (R07768_c_Night)
   Octanoyl-[acp] Night + 2 S-Adenosyl-L-methionine Night → Lipoyl-[acp] Night + 2 5'-Deoxyadenosine Night + 2 L-Methionine Night  (cytosol Night)

2916. LIP2 (LIPOYLTRANSFERASE 2) (R07769_c_Night)
   Apoprotein Night + Lipoyl-[acp] Night → Protein N6-(lipoyl)lysine Night  (cytosol Night)